trehalose biosynthesis I in an organism or community that the file does not name
Subsystem of GCA_000018045.1 (dienerlab/2026_strain_course), a genome-scale metabolic model of an organism or community that the file does not name. It holds 9 reactions and 2 genes.

- UDP-glucose + D-glucose-6-phosphate ⇌ UDP + Trehalose 6-phosphate in the cytosol. UDPglucose:D-glucose-6-phosphate 1-alpha-D-glucosyltransferase (EC 2.4.1.15), encoded by CP000822_1_887. MetaNetX MNXR104927.
- H2O + Trehalose 6-phosphate → Phosphate + TRHL in the cytosol. Trehalose-6-phosphate phosphohydrolase (EC 3.1.3.12), encoded by CP000822_1_886. KEGG R02778, R06228; MetaNetX MNXR104926.
- UDP-glucose + beta-D-Glucose 6-phosphate ⇌ UDP + Trehalose 6-phosphate in the cytosol. UDP-glucose:D-glucose-6-phosphate 1-alpha-D-glucosyltransferase (EC 2.4.1.15), encoded by CP000822_1_887.
- UDP-glucose + 6-O-phosphonato-alpha-D-glucopyranose ⇌ UDP + Trehalose 6-phosphate in the cytosol. UDPglucose:D-glucose-6-phosphate 1-alpha-D-glucosyltransferase (EC 2.4.1.15), encoded by CP000822_1_887.
- H2O + 6-O-mycolyl-trehalose-6-phosphate-c0 → Phosphate + alpha,alpha'-Trehalose 6-mycolate in the cytosol. 6-O-mycolyl-trehalose-6-phosphatase (EC 3.1.3.12), encoded by CP000822_1_886.
- H2O + 6-O-cis-methoxy-mycolyl-trehalose 6-phosphate → Phosphate + trehalose-cis-methoxy-mono-mycolate in the cytosol. 6-O-cis-methoxy-mycolyl-trehalose-6-phosphatase (EC 3.1.3.12), encoded by CP000822_1_886.
- H2O + 6-O-trans-methoxy-mycolyl-trehalose 6-phosphate → Phosphate + trehalose-trans-methoxy-mono-mycolate in the cytosol. 6-O-trans-methoxy-mycolyl-trehalose-6-phosphatase (EC 3.1.3.12), encoded by CP000822_1_886.
- H2O + 6-O-cis-keto-mycolyl-trehalose 6-phosphate → Phosphate + trehalose-cis-keto-mono-mycolate in the cytosol. 6-O-cis-keto-mycolyl-trehalose-6-phosphatase (EC 3.1.3.12), encoded by CP000822_1_886.
- H2O + 6-O-trans-keto-mycolyl-trehalose 6-phosphate → Phosphate + trehalose-trans-keto-mono-mycolate in the cytosol. 6-O-trans-keto-mycolyl-trehalose-6-phosphatase (EC 3.1.3.12), encoded by CP000822_1_886.